One subsystem of Gut microbiome atlas model msp_0247, a genome-scale metabolic model of [Clostridium] sp. 44 14 & CAG:277 (metagenomic species pangenome msp_0247): 6 reactions.
The model file names no subsystems; reactions are grouped by the subsystem or pathway that their identifiers have in BiGG, VMH, KEGG or MetaCyc, so a group may be only a fragment of its pathway.

1. Selenomethionine methanethiol-lyase (deaminating), EC 4.4.1.11
   H2O + Selenomethionine ⇌ NH3 + 2-Oxobutyrate + Methaneselenol  (cytosol)

2. ATP:sulfate adenylyltransferase, EC 2.7.7.4
   ATP + Selenate ⇌ PPi + Adenylylselenate  (cytosol)

3. O-Succinyl-L-homoserine succinate-lyase (adding cysteine), EC 2.5.1.48
   Selenocysteine + O-Succinylhomoserine ⇌ Succinate + H+ + Selenocystathionine  (cytosol)

4. Selenocystathionine L-homocysteine-lyase (deaminating), EC 4.4.1.8
   H2O + Selenocystathionine → NH3 + Pyruvate + Selenohomocysteine  (cytosol)

5. O-Phosphorylhomoserine succinate-lyase (adding cysteine), EC 2.5.1.48
   Selenocysteine + O-Phosphorylhomoserine ⇌ Phosphate + H+ + Selenocystathionine  (cytosol)

6. Hydrogen selenide:NADP+ oxidoreductase, EC 1.8.1.-
   3 NADPH + 3 H+ + Selenite → 3 H2O + 3 NADP + Selenide  (cytosol)

Subsystem: Selenocompound metabolism